One subsystem of 1400147.3 (emmamglass/ProbioticsAndWomensHealth), a genome-scale metabolic model of Enterobacter cloacae UCI 24: 15 reactions and 27 genes.
The model file names no subsystems; reactions are grouped by the subsystem or pathway that their identifiers have in BiGG, VMH, KEGG or MetaCyc, so a group may be only a fragment of its pathway.
Identifiers like ecln:ECNIH4_19195 are KEGG genes, often of other species, which seem to stand in for this genome's matching genes.

1. Acetolactate Synthase, EC 2.2.1.6
   2 Pyruvate + H+ => ALCTT + CO2  (cytosol)
   Genes: ecln:ECNIH4_19195 or ecln:ECNIH4_22045 or ecln:ECNIH4_00395 or ecln:ECNIH4_19200 or ecln:ECNIH4_00400 or ecln:ECNIH4_16775 or ecln:ECNIH4_04310 or rub:GBA63_11955 or enc:ECL_05013

2. 2,3-Dihydroxy-3-Methylbutanoate:Nadp+ Oxidoreductase (Isomerizing), EC 1.1.1.86
   NADPH + H+ + ALCTT <=> NADP + 2,3-Dihydroxy-isovalerate  (cytosol)
   Genes: ecln:ECNIH4_22015

3. 2,3-Dihydroxy-3-methylbutanoate hydro-lyase, EC 4.2.1.9
   2,3-Dihydroxy-isovalerate => H2O + 3-Methyl-2-oxobutanoate  (cytosol)
   Genes: ecln:ECNIH4_22030

4. 3-CH3-2-OXOBUTANOATE-OH-CH3-XFER-RXN, EC 2.1.2.11
   H2O + 3-Methyl-2-oxobutanoate + 5-10-Methylenetetrahydrofolate <=> Tetrahydrofolate + 2-Dehydropantoate  (cytosol)
   Genes: ecln:ECNIH4_18850

5. (R)-Pantoate:NADP+ 2-oxidoreductase, EC 1.1.1.169
   Pantoate + NADP <=> 2-Dehydropantoate + NADPH + H+  (cytosol)
   Genes: sdz:Asd1617_00381 or ecln:ECNIH4_16960 or fsi:Flexsi_1853 or ecln:ECNIH4_17640

6. ATP:pantothenate 4'-phosphotransferase, EC 2.7.1.33, 2.7.1.34
   Pantetheine + ATP <=> Phosphopantetheine + ADP + H+  (cytosol)
   Genes: ecln:ECNIH4_01135

7. Pantetheine-Phosphate Adenylyltransferase, EC 2.7.7.3
   Phosphopantetheine + ATP => Dephospho-CoA + PPi  (cytosol)
   Genes: ecln:ECNIH4_00725

8. Dephospho-Coa Kinase, EC 2.7.1.24
   ATP + Dephospho-CoA => ADP + CoA + H+  (cytosol)
   Genes: asu:Asuc_0609 or ecln:ECNIH4_19080

9. Dephospho-CoA nucleotidohydrolase, EC 3.6.1.9
   H2O + Dephospho-CoA <=> AMP + 2 H+ + Phosphopantetheine  (cytosol)
   Genes: ecln:ECNIH4_04870

10. [Acyl-carrier-protein] 4'-pantetheine-phosphohydrolase, EC 3.1.4.14
   H2O + ACP <=> apo-ACP + 2 H+ + Phosphopantetheine  (cytosol)
   Genes: ecln:ECNIH4_17745

11. CoA:apo-[acyl-carrier-protein] pantetheinephosphotransferase, EC 2.7.8.-, 2.7.8.7
   apo-ACP + CoA <=> Adenosine 3-5-bisphosphate + ACP  (cytosol)
   Genes: ecln:ECNIH4_06075 or orb:IPMB12_02670 or ecln:ECNIH4_01715 or ahg:AHOG_18560

12. ATP:pantothenate 4'-phosphotransferase, EC 2.7.1.33
   ATP + PAN <=> ADP + H+ + 4-phosphopantothenate  (cytosol)
   Genes: ecln:ECNIH4_01135

13. (R)-4'-Phosphopantothenate:L-Cysteine Ligase, EC 6.3.2.5
   4-phosphopantothenate + CTP + L-Cysteine => PPi + CMP + 2 H+ + (R)-4'-Phosphopantothenoyl-L-cysteine  (cytosol)
   Genes: ecln:ECNIH4_00700

14. N-[(R)-4'-Phosphopantothenoyl]-L-cysteine carboxy-lyase, EC 4.1.1.36
   (R)-4'-Phosphopantothenoyl-L-cysteine + H+ => CO2 + Phosphopantetheine  (cytosol)
   Genes: ecln:ECNIH4_00700

15. ATP:pantothenate 4'-phosphotransferase, EC 2.7.1.33
   N-Pantothenoylcysteine + ATP <=> ADP + H+ + (R)-4'-Phosphopantothenoyl-L-cysteine  (cytosol)
   Genes: ecln:ECNIH4_01135

Subsystem: Pantothenate and CoA biosynthesis